SRR9275227.asm1 (Gibbons-Lab/2021_microbiome_course_data): Cysteine Metabolism
Organism: an organism or community that the file does not name
13 reactions and 13 genes.
The model file names no subsystems; reactions are grouped by the subsystem or pathway that their identifiers have in BiGG, VMH, KEGG or MetaCyc, so a group may be only a fragment of its pathway.

1. 3-sulfino-alanine transaminase (irreversible) (3SALATAi), EC 2.6.1.1
   3-Sulfino-L-alanine + 2-Oxoglutarate + H+ <=> 3-Sulfinopyruvate + L-Glutamate  (cytosol)
   Genes: k141_13_40

2. Alanyl aminopeptidase (cys-gly) (AMPTASECG), EC 3.4.11.1, 3.4.11.2, 3.4.11.23, 3.4.13.-, 3.4.13.18
   Cys Gly + H2O => L-Cysteine + Glycine  (cytosol)
   Genes: k141_25_19 or k141_48_124 or k141_48_151

3. Cysteine Desulfhydrase (CYSDS), EC 4.4.1.1, 4.4.1.28, 4.4.1.8
   L-Cysteine + H2O => Hydrogen sulfide + Ammonium + Pyruvate  (cytosol)
   Genes: k141_13_22 or k141_25_55 or k141_2_109 or k141_66_64

4. Cysteine synthase (CYSS), EC 2.5.1.47, 2.5.1.65
   O-Acetyl-L-serine + Hydrogen sulfide => Acetate + L-Cysteine + H+  (cytosol)
   Genes: k141_20_10 or k141_25_54

5. Cysteine desulfurase (CYSDSF)
   L-Cysteine <=> L-Alanine + Sulfur  (cytosol)
   Genes: k141_48_124

6. Cysteine transaminase (CYSTA), EC 2.6.1.1, 2.6.1.3
   2-Oxoglutarate + L-Cysteine => L-Glutamate + Mercaptopyruvate  (cytosol)
   Genes: k141_13_40 or k141_66_15

7. Cysteine synthase (CYSS_2), EC 2.5.1.47, 2.5.1.65
   O-Acetyl-L-serine + Hydrogen sulfide => Acetate + L-Cysteine + H+  (cytosol)
   Genes: k141_25_54

8. ASPA2
   3-Sulfino-L-alanine + 2-Oxoglutarate + H+ => 3-Sulfinopyruvate + L-Glutamate  (cytosol)
   Genes: k141_13_40

9. Phosphoadenylyl-sulfate reductase (thioredoxin) (PAPSR), EC 1.8.4.8
   3'-Phosphoadenylyl sulfate + Reduced thioredoxin => 2 H+ + Adenosine 3',5'-bisphosphate + Sulfite + Oxidized thioredoxin  (cytosol)
   Genes: k141_32_13

10. Serine O-acetyltransferase (SERAT), EC 2.3.1.30
   Acetyl-CoA + L-Serine <=> O-Acetyl-L-serine + CoA  (cytosol)
   Genes: k141_72_188

11. Cysteine synthase  Thiosulfate (AHSERL4), EC 2.5.1.47, 2.5.1.49, 4.2.99.8
   O-Acetyl-L-serine + Reduced thioredoxin + Thiosulfate => Acetate + L-Cysteine + H+ + Sulfite + Oxidized thioredoxin  (cytosol)
   Genes: k141_20_10 or k141_25_54

12. O-acetyl-L-serine sulfhydrylase (SLCYSS), EC 2.5.1.47
   O-Acetyl-L-serine + Thiosulfate => Acetate + S-Sulfo-L-cysteine  (cytosol)
   Genes: k141_25_54 or k141_2_109

13. S-sulfo-L-cysteine sulfite lyase (SCYSSL)
   2 Reduced glutathione + S-Sulfo-L-cysteine => L-Cysteine + Oxidized glutathione + H+ + Sulfite  (cytosol)

Genes: k141_13_40, k141_20_10, k141_25_54, k141_25_19, k141_48_124, k141_48_151, k141_13_22, k141_25_55, k141_2_109, k141_66_64, k141_66_15, k141_32_13, k141_72_188